# Fatty acid metabolism - Microbacterium jiangjiandongii
KEGG pathway mji01212
Organism: Microbacterium jiangjiandongii (Prokaryotes > Bacteria > Actinomycetota > Microbacterium)
The steps and any description are KEGG's general ones. This genome's genes are matched to them by orthology.
Only part of this genome's gene assignments is listed here.
Class: Pathway map

[Reactions]
- Acetyl-[acyl-carrier protein] + Malonyl-[acyl-carrier protein] => Acetoacetyl-[acp]. Acetyl-[acyl-carrier protein] + Malonyl-[acyl-carrier protein] <=> Acetoacetyl-[acp] + CO2 + Acyl-carrier protein (R04355, EC 2.3.1.179). Catalysed by 3-oxoacyl-[acyl-carrier-protein] synthase II: QNO14_06995.
- Acetoacetyl-[acp] => (3R)-3-Hydroxybutanoyl-[acyl-carrier protein]. (3R)-3-Hydroxybutanoyl-[acyl-carrier protein] + NADP+ <=> Acetoacetyl-[acp] + NADPH + H+ (R04533, EC 1.1.1.100). Catalysed by 3-oxoacyl-[acyl-carrier protein] reductase: fabG (QNO14_14460).
- Butyryl-[acp] + Malonyl-[acyl-carrier protein] => 3-Oxohexanoyl-[acp]. Butyryl-[acp] + Malonyl-[acyl-carrier protein] <=> 3-Oxohexanoyl-[acp] + CO2 + Acyl-carrier protein (R04952, EC 2.3.1.179). Catalysed by 3-oxoacyl-[acyl-carrier-protein] synthase II: QNO14_06995.
- 3-Oxohexanoyl-[acp] => (3R)-3-Hydroxyhexanoyl-[acyl-carrier protein]. (3R)-3-Hydroxyhexanoyl-[acyl-carrier protein] + NADP+ <=> 3-Oxohexanoyl-[acp] + NADPH + H+ (R04953, EC 1.1.1.100). Catalysed by 3-oxoacyl-[acyl-carrier protein] reductase: fabG.
- Hexanoyl-[acp] + Malonyl-[acyl-carrier protein] => 3-Oxooctanoyl-[acp]. Hexanoyl-[acp] + Malonyl-[acyl-carrier protein] <=> 3-Oxooctanoyl-[acp] + CO2 + Acyl-carrier protein (R04957, EC 2.3.1.179). Catalysed by 3-oxoacyl-[acyl-carrier-protein] synthase II: QNO14_06995.
- 3-Oxooctanoyl-[acp] => (3R)-3-Hydroxyoctanoyl-[acyl-carrier protein]. (3R)-3-Hydroxyoctanoyl-[acyl-carrier protein] + NADP+ <=> 3-Oxooctanoyl-[acp] + NADPH + H+ (R04536, EC 1.1.1.100). Catalysed by 3-oxoacyl-[acyl-carrier protein] reductase: fabG.
- Octanoyl-[acp] + Malonyl-[acyl-carrier protein] => 3-Oxodecanoyl-[acp]. Octanoyl-[acp] + Malonyl-[acyl-carrier protein] <=> 3-Oxodecanoyl-[acp] + CO2 + Acyl-carrier protein (R04960, EC 2.3.1.179). Catalysed by 3-oxoacyl-[acyl-carrier-protein] synthase II: QNO14_06995.
- 3-Oxodecanoyl-[acp] => (3R)-3-Hydroxydecanoyl-[acyl-carrier protein]. (3R)-3-Hydroxydecanoyl-[acyl-carrier protein] + NADP+ <=> 3-Oxodecanoyl-[acp] + NADPH (R04534, EC 1.1.1.100). Catalysed by 3-oxoacyl-[acyl-carrier protein] reductase: fabG.
- Decanoyl-[acp] + Malonyl-[acyl-carrier protein] => 3-Oxododecanoyl-[acp]. Decanoyl-[acp] + Malonyl-[acyl-carrier protein] <=> 3-Oxododecanoyl-[acp] + CO2 + Acyl-carrier protein (R04963, EC 2.3.1.179). Catalysed by 3-oxoacyl-[acyl-carrier-protein] synthase II: QNO14_06995.
- 3-Oxododecanoyl-[acp] => (3R)-3-Hydroxydodecanoyl-[acyl-carrier protein]. (3R)-3-Hydroxydodecanoyl-[acyl-carrier protein] + NADP+ <=> 3-Oxododecanoyl-[acp] + NADPH + H+ (R04964, EC 1.1.1.100). Catalysed by 3-oxoacyl-[acyl-carrier protein] reductase: fabG.
- Dodecanoyl-[acyl-carrier protein] + Malonyl-[acyl-carrier protein] => 3-Oxotetradecanoyl-[acp]. Dodecanoyl-[acyl-carrier protein] + Malonyl-[acyl-carrier protein] <=> 3-Oxotetradecanoyl-[acp] + CO2 + Acyl-carrier protein (R04726, EC 2.3.1.179). Catalysed by 3-oxoacyl-[acyl-carrier-protein] synthase II: QNO14_06995.
- 3-Oxotetradecanoyl-[acp] => (3R)-3-Hydroxytetradecanoyl-[acyl-carrier protein]. (3R)-3-Hydroxytetradecanoyl-[acyl-carrier protein] + NADP+ <=> 3-Oxotetradecanoyl-[acp] + NADPH + H+ (R04566, EC 1.1.1.100). Catalysed by 3-oxoacyl-[acyl-carrier protein] reductase: fabG.
- Tetradecanoyl-[acp] + Malonyl-[acyl-carrier protein] => 3-Oxohexadecanoyl-[acp]. Tetradecanoyl-[acp] + Malonyl-[acyl-carrier protein] <=> 3-Oxohexadecanoyl-[acp] + CO2 + Acyl-carrier protein (R04968, EC 2.3.1.179). Catalysed by 3-oxoacyl-[acyl-carrier-protein] synthase II: QNO14_06995.
- 3-Oxohexadecanoyl-[acp] => (3R)-3-Hydroxypalmitoyl-[acyl-carrier protein]. (3R)-3-Hydroxypalmitoyl-[acyl-carrier protein] + NADP+ <=> 3-Oxohexadecanoyl-[acp] + NADPH + H+ (R04543, EC 1.1.1.100). Catalysed by 3-oxoacyl-[acyl-carrier protein] reductase: fabG.
- trans-Hexadec-2-enoyl-CoA <=> (S)-3-Hydroxyhexadecanoyl-CoA. (S)-3-Hydroxyhexadecanoyl-CoA <=> trans-Hexadec-2-enoyl-CoA + H2O (R04738, EC 4.2.1.17). Catalysed by enoyl-CoA hydratase: QNO14_13565.
- trans-Tetradec-2-enoyl-CoA <=> (S)-3-Hydroxytetradecanoyl-CoA. (S)-3-Hydroxytetradecanoyl-CoA <=> trans-Tetradec-2-enoyl-CoA + H2O (R04740, EC 4.2.1.17). Catalysed by enoyl-CoA hydratase: QNO14_13565.
- 2-trans-Dodecenoyl-CoA <=> (S)-3-Hydroxydodecanoyl-CoA. (S)-3-Hydroxydodecanoyl-CoA <=> 2-trans-Dodecenoyl-CoA + H2O (R04170, EC 4.2.1.17). Catalysed by enoyl-CoA hydratase: QNO14_13565.
- trans-Dec-2-enoyl-CoA <=> (S)-Hydroxydecanoyl-CoA. (S)-Hydroxydecanoyl-CoA <=> trans-Dec-2-enoyl-CoA + H2O (R04744, EC 4.2.1.17). Catalysed by enoyl-CoA hydratase: QNO14_13565.
- trans-Oct-2-enoyl-CoA <=> (S)-3-Hydroxyoctanoyl-CoA. (S)-3-Hydroxyoctanoyl-CoA <=> trans-Oct-2-enoyl-CoA + H2O (R04746, EC 4.2.1.17). Catalysed by enoyl-CoA hydratase: QNO14_13565.
- trans-Hex-2-enoyl-CoA <=> (S)-Hydroxyhexanoyl-CoA. (S)-Hydroxyhexanoyl-CoA <=> trans-Hex-2-enoyl-CoA + H2O (R04749, EC 4.2.1.17). Catalysed by enoyl-CoA hydratase: QNO14_13565.
- Crotonoyl-CoA <=> (S)-3-Hydroxybutanoyl-CoA. (S)-3-Hydroxybutanoyl-CoA <=> Crotonoyl-CoA + H2O (R03026, EC 4.2.1.17). Catalysed by enoyl-CoA hydratase: QNO14_13565.
- Hexadecanoic acid => Palmitoyl-CoA. ATP + Hexadecanoic acid + CoA <=> AMP + Palmitoyl-CoA + Diphosphate (R01280, EC 6.2.1.3). Catalysed by long-chain-fatty-acid---CoA ligase: QNO14_08905, QNO14_15100.
- Hexadecanoyl-[acp] => 3-Oxostearoyl-[acp]. Hexadecanoyl-[acp] + Malonyl-[acyl-carrier protein] <=> 3-Oxostearoyl-[acp] + Acyl-carrier protein + CO2 (R07762, EC 2.3.1.179). Catalysed by 3-oxoacyl-[acyl-carrier-protein] synthase II: QNO14_06995.
- 3-Oxostearoyl-[acp] => (3R)-3-Hydroxyoctadecanoyl-[acyl-carrier protein]. 3-Oxostearoyl-[acp] + NADPH + H+ <=> (3R)-3-Hydroxyoctadecanoyl-[acyl-carrier protein] + NADP+ (R07763, EC 1.1.1.100). Catalysed by 3-oxoacyl-[acyl-carrier protein] reductase: fabG.

[Modules complete in this genome]
- beta-Oxidation, acyl-CoA synthesis (M00086)
